# Fructose and mannose metabolism - Wolbachia endosymbiont of Ceratosolen solmsi
KEGG pathway weno00051
Organism: Wolbachia endosymbiont of Ceratosolen solmsi (Prokaryotes > Bacteria > Alphaproteobacteria > Wolbachia)
Genes are placed on KEGG's reference pathway by orthology. The organism may not use every step.
Only part of this genome's gene assignments is listed here.
Class: Metabolism > Carbohydrate metabolism

## Reactions
D-Fructose 1,6-bisphosphate => D-Fructose 6-phosphate. D-Fructose 1,6-bisphosphate + H2O <=> D-Fructose 6-phosphate + Orthophosphate (R00762, EC 3.1.3.11). Catalysed by fructose-1,6-bisphosphatase II: glpX (HUB95_02240).
